Pathway: Cyanoamino acid metabolism - Staphylococcus epidermidis PM221
KEGG pathway sepp00460
Organism: Staphylococcus epidermidis PM221 (Prokaryotes > Bacteria > Bacilli > Staphylococcus)
Genes are placed on KEGG's reference pathway by orthology. The organism may not use every step.
Class: Metabolism > Metabolism of other amino acids

[Reactions]
  L-Asparagine => L-Aspartate. L-Asparagine + H2O <=> L-Aspartate + Ammonia (R00485, EC 3.5.1.1). Catalysed by L-asparaginase: SEB_01189.
  3-Cyano-L-alanine => gamma-Glutamyl-beta-cyanoalanine. 3-Cyano-L-alanine + L-Glutamate <=> gamma-Glutamyl-beta-cyanoalanine + H2O (R03970, EC 2.3.2.2). Catalysed by gamma-glutamyltranspeptidase / glutathione hydrolase: SEB_02095.
  3-Aminopropiononitrile => gamma-Glutamyl-beta-aminopropiononitrile. 3-Aminopropiononitrile + L-Glutamate <=> gamma-Glutamyl-beta-aminopropiononitrile + H2O (R03971, EC 2.3.2.2). Catalysed by gamma-glutamyltranspeptidase / glutathione hydrolase: SEB_02095.
  Glycine <=> L-Serine. 5,10-Methylenetetrahydrofolate + Glycine + H2O <=> Tetrahydrofolate + L-Serine (R00945, EC 2.1.2.1). Catalysed by glycine hydroxymethyltransferase: SEB_01722.
